# Cardiolipin Biosynthesis CL(i-14:0/a-15:0/i-15:0/i-18:0) (SMP0061329, PW062280)

Organism: Homo sapiens
Category: Disease

## Description
Cardiolipin (CL) is an important component of the inner mitochondrial membrane where it constitutes about 20% of the total lipid composition. It is essential for the optimal function of numerous enzymes that are involved in mitochondrial energy metabolism. (Wikipedia) Cardiolipin biosynthesis occurs mainly in the mitochondria, but there also exists an alternative synthesis route for CDP-diacylglycerol that takes place in the endoplasmic reticulum. This second route may supplement this pathway. All membrane-localized enzymes are coloured dark green in the image. First, dihydroxyacetone phosphate (or glycerone phosphate) from glycolysis is used by the cytosolic enzyme glycerol-3-phosphate dehydrogenase [NAD(+)] to synthesize sn-glycerol 3-phosphate. Second, the mitochondrial outer membrane enzyme glycerol-3-phosphate acyltransferase esterifies an acyl-group to the sn-1 position of sn-glycerol 3-phosphate to form 1-acyl-sn-glycerol 3-phosphate (lysophosphatidic acid or LPA). Third, the enzyme 1-acyl-sn-glycerol-3-phosphate acyltransferase converts LPA into phosphatidic acid (PA or 1,2-diacyl-sn-glycerol 3-phosphate) by esterifying an acyl-group to the sn-2 position of the glycerol backbone. PA is then transferred to the inner mitochondrial membrane to continue cardiolipin synthesis. Fourth, magnesium-dependent phosphatidate cytidylyltransferase catalyzes the conversion of PA into CDP-diacylglycerol. Fifth, CDP-diacylglycerol--glycerol-3-phosphate 3-phosphatidyltransferase synthesizes phosphatidylglycerophosphate (PGP). Sixth, phosphatidylglycerophosphatase and protein-tyrosine phosphatase dephosphorylates PGP to form phosphatidylglycerol (PG). Last, cardiolipin synthase catalyzes the synthesis of cardiolipin by transferring a phosphatidyl group from a second CDP-diacylglycerol to PG. It requires a divalent metal cation cofactor. Newly synthesized cardiolipins undergo remodeling, a process carried out by the enzyme tafazzin. A mutated tafazzin gene disrupts this post-synthetic remodeling and causes Barth syndrome (BTHS), an X-linked human disease (PMID: 16973164). BTHS patients seem to lack acyl specificity and consequently, many potential cardiolipin species can exist (PMID: 16226238).

## Reactions
1. NADH + Dihydroxyacetone phosphate + Hydrogen Ion => NAD + Glycerol 3-phosphate; catalyst: Glycerol-3-phosphate dehydrogenase [NAD(+)], cytoplasmic (GPD1)
2. Isotetradecanoyl-CoA + Glycerol 3-phosphate => Coenzyme A + LPA(i-14:0/0:0); catalyst: Glycerol-3-phosphate acyltransferase 1, mitochondrial (GPAM)
3. LPA(i-14:0/0:0) + Anteisopentadecanoyl-CoA => Coenzyme A + PA(i-14:0/a-15:0); catalyst: 1-acyl-sn-glycerol-3-phosphate acyltransferase epsilon (AGPAT5)
4. Cytidine triphosphate + PA(i-14:0/a-15:0) => CDP-DG(i-14:0/a-15:0) + Pyrophosphate; catalyst: Phosphatidate cytidylyltransferase 2 (CDS2); EC 2.7.7.41
5. CDP-DG(i-14:0/a-15:0) + Glycerol 3-phosphate => Cytidine monophosphate + PGP(i-14:0/a-15:0); catalyst: CDP-diacylglycerol--glycerol-3-phosphate 3-phosphatidyltransferase, mitochondrial (PGS1); EC 2.7.8.5
6. Water + PGP(i-14:0/a-15:0) => PG(i-14:0/a-15:0) + Phosphate; catalyst: Phosphatidylglycerophosphatase and protein-tyrosine phosphatase 1 (PTPMT1)
7. CDP-DG(i-15:0/i-18:0) + PG(i-14:0/a-15:0) => Cytidine monophosphate + CL(i-14:0/a-15:0/i-15:0/i-18:0); catalyst: Cardiolipin synthase (CRLS1)

## Linked pathways
Glycolysis via Dihydroxyacetone phosphate

## Proteins
Phosphatidate cytidylyltransferase 2 (CDS2, O95674); Cardiolipin synthase (CRLS1, Q9UJA2); CDP-diacylglycerol--glycerol-3-phosphate 3-phosphatidyltransferase, mitochondrial (PGS1, Q32NB8); Glycerol-3-phosphate acyltransferase 1, mitochondrial (GPAM, Q9HCL2); Glycerol-3-phosphate dehydrogenase [NAD(+)], cytoplasmic (GPD1, P21695); Phosphatidylglycerophosphatase and protein-tyrosine phosphatase 1 (PTPMT1, Q8WUK0); 1-acyl-sn-glycerol-3-phosphate acyltransferase epsilon (AGPAT5, Q9NUQ2)

## Metabolites
Anteisopentadecanoyl-CoA; CDP-DG(i-14:0/a-15:0); CDP-DG(i-15:0/i-18:0); CL(i-14:0/a-15:0/i-15:0/i-18:0); Coenzyme A; Cytidine monophosphate; Cytidine triphosphate; Dihydroxyacetone phosphate; Glycerol 3-phosphate; Hydrogen Ion; Isotetradecanoyl-CoA; LPA(i-14:0/0:0); NAD; NADH; PA(i-14:0/a-15:0); PG(i-14:0/a-15:0); PGP(i-14:0/a-15:0); Phosphate; Pyrophosphate; Water

## References
PMID 16678169, PMID 21173190, PMID 22409430, PMID 18238778, PMID 16460752, PMID 24549054, PMID 7772607, PMID 14702039, PMID 17974005